One subsystem of gapfilled_cpd15533_c0 (C-CoMP-STC/GEM-mit1002), a genome-scale metabolic model of an organism or community that the file does not name: 9 reactions and 9 genes.
The model file names no subsystems; reactions are grouped by the subsystem or pathway that their identifiers have in BiGG, VMH, KEGG or MetaCyc, so a group may be only a fragment of its pathway.

1. 1-Deoxy-D-xylulose-5-phosphate isomeroreductase, EC 1.1.1.267
   NADP + 2-C-methyl-D-erythritol4-phosphate <-> NADPH + H+ + 1-deoxy-D-xylulose5-phosphate  (cytosol)
   Genes: 984

2. (R)-Mevalonate:NADP+ oxidoreductase (CoA acylating), EC 1.1.1.34
   2 NADPH + 2 H+ + HMG-CoA -> 2 NADP + CoA + Mevalonic acid  (cytosol)
   Genes: 3531 or 776

3. 1-hydroxy-2-methyl-2-(E)-butenyl 4-diphosphate reductase (dmpp), EC 1.17.1.2
   NADH + H+ + 1-Hydroxy-2-methyl-2-butenyl 4-diphosphate -> H2O + NAD + DMAPP  (cytosol)
   Genes: 2649

4. CTP: 2-C-Methyl-D-erythritol 4-phosphate cytidylyltransferase, EC 2.7.7.60
   CTP + 2-C-methyl-D-erythritol4-phosphate -> PPi + 4--cytidine5-diphospho-2-C-methyl-D-erythritol  (cytosol)
   Genes: 611

5. ATP:4-(Cytidine 5'-diphospho)-2-C-methyl-D-erythritol 2-phosphotransferase, EC 2.7.1.148
   ATP + 4--cytidine5-diphospho-2-C-methyl-D-erythritol -> ADP + H+ + 2-phospho-4--cytidine5-diphospho-2-C-methyl-D-erythritol  (cytosol)
   Genes: 1449

6. 2-Phospho-4-(cytidine 5'-diphospho)-2-C-methyl-D-erythritol CMP-lyase (cyclizing), EC 4.6.1.12
   2-phospho-4--cytidine5-diphospho-2-C-methyl-D-erythritol <-> CMP + 2-C-methyl-D-erythritol2-4-cyclodiphosphate  (cytosol)
   Genes: 610

7. isopentenyl-diphosphate:NAD(P)+ oxidoreductase, EC 1.17.1.2
   NADPH + H+ + 1-Hydroxy-2-methyl-2-butenyl 4-diphosphate -> H2O + NADP + Isopentenyldiphosphate  (cytosol)
   Genes: 2649

8. Geranyl-diphosphate:isopentenyl-diphosphate geranyltrans-transferase, EC 2.5.1.10
   Isopentenyldiphosphate + Geranyldiphosphate -> PPi + H+ + Farnesyldiphosphate  (cytosol)
   Genes: 2602

9. (2E,6E)-farnesyl-diphosphate:isopentenyl-diphosphate farnesyltranstransferase (adding 5 isopentenyl units), EC 2.5.1.90
   5 Isopentenyldiphosphate + Farnesyldiphosphate -> 5 PPi + 5 H+ + Farnesylfarnesylgeraniol  (cytosol)
   Genes: 559

Subsystem: Terpenoid backbone biosynthesis